Mergem of  translated to metanetx (mergem v1.1.0) (natJimenez/eukaryo_methods): glycogen biosynthesis II (from UDP-D-Glucose)
Organism: an organism or community that the file does not name
4 reactions and 4 genes.

1. UDP-α-D-glucose:glycogenin α-D-glucosyltransferase
   UDP-α-D-glucose + a => an α-D-glucosyl-[glycogenin] + UDP + H+  (cytosol)
   Genes: gp_EGW__ONE____THREE____THREE____THREE____EIGHT______FOUR____SIX______ONE__

2. UDP-α-D-glucose:glucosyl-glycogenin α-D-glucosyltransferase
   UDP-α-D-glucose + an α-D-glucosyl-[glycogenin] => (1,4-α-D-glucosyl)n-glucosyl glucogenin + UDP + H+  (cytosol)
   Genes: gp_EGW__ONE____THREE____THREE____THREE____EIGHT______FOUR____SIX______ONE__

3. UDP-glucose:glycogenin 4-α-D-glucosyltransferase
   UDP-α-D-glucose => UDP  (cytosol)
   Genes: gp_EGW__ZERO____ZERO____FIVE____SIX____EIGHT______FOUR____SIX______ONE__ or gp_EGW__ZERO____THREE____NINE____EIGHT____FOUR______FOUR____SIX______ONE__

4. 1,4-α-glucan branching enzyme
   a glucosylated glycogenin => a glycogen  (cytosol)
   Genes: gp_EGW__ONE____ZERO____ZERO____SIX____TWO______FOUR____SIX______ONE__

Genes: gp_EGW__ONE____THREE____THREE____THREE____EIGHT______FOUR____SIX______ONE__, gp_EGW__ZERO____ZERO____FIVE____SIX____EIGHT______FOUR____SIX______ONE__, gp_EGW__ZERO____THREE____NINE____EIGHT____FOUR______FOUR____SIX______ONE__, gp_EGW__ONE____ZERO____ZERO____SIX____TWO______FOUR____SIX______ONE__